Vitamin B6 metabolism in Homo sapiens
Subsystem of blankName (QuantitativeBiology/ai-hackathon-humangem), a genome-scale metabolic model of Homo sapiens. It holds 11 reactions and 7 genes.

- H2O + pyridoxal-phosphate → Pi + pyridoxal in the cytosol. pyridoxal-5'-phosphate phosphohydrolase (EC 3.1.3.74), encoded by SH3BP1 or PHOSPHO2 or KLHL23 or PDXP. PMID 1322411, 14522954.
- ATP + pyridoxal → ADP + H+ + pyridoxal-phosphate in the cytosol. ATP:pyridoxal 5'-phosphotransferase (EC 2.7.1.35), encoded by PDXK. PMID 6088736.
- H2O2 + pyridoxal ⇌ O2 + pyridoxine in the cytosol. pyridoxine:oxygen oxidoreductase (deaminating) (EC 1.1.3.12, 1.4.3.5), encoded by PNPO. PMID 6088736, 9601034.
- ATP + pyridoxine → ADP + H+ + pyridoxine-phosphate in the cytosol. ATP:pyridoxine 5'-phosphotransferase (EC 2.7.1.35), encoded by PDXK. PMID 6088736.
- O2 + pyridoxine-phosphate → H2O2 + pyridoxal-phosphate in the cytosol. pyridoxine 5'-phosphate:oxygen oxidoreductase (EC 1.4.3.5), encoded by PNPO. PMID 6088736, 9601034.
- H2O + pyridoxine-phosphate → Pi + pyridoxine in the cytosol. pyridoxine-5'-phosphate phosphohydrolase (EC 3.1.3.74), encoded by PHOSPHO2 or PDXP.
- H2O + O2 + pyridoxal → 4-pyridoxate + H2O2 in the cytosol. pyridoxal:oxygen 4-oxidoreductase (EC 1.2.3.1), encoded by AOX1.
- ATP + pyridoxamine → ADP + H+ + pyridoxamine-phosphate in the cytosol. ATP:pyridoxal 5'-phosphotransferase (EC 2.7.1.35), encoded by PDXK. PMID 6088736.
- H2O + O2 + pyridoxamine-phosphate → H+ + H2O2 + NH3 + pyridoxal-phosphate in the cytosol. pyridoxamine-5'-phosphate:oxygen oxidoreductase (deaminating) (EC 1.4.3.5), encoded by PNPO. PMID 6088736, 9601034.
- H2O + pyridoxamine-phosphate → Pi + pyridoxamine in the cytosol. pyridoxamine-5'-phosphate phosphohydrolase (EC 3.1.3.74), encoded by PHOSPHO2 or PDXP.
- H2O + O2 + pyridoxamine → H+ + H2O2 + NH3 + pyridoxal in the cytosol. pyridoxamine:oxygen oxidoreductase (deaminating) (EC 1.4.3.5), encoded by PNPO. PMID 6088736, 9601034.